# Cardiolipin Biosynthesis CL(10:0/i-13:0/i-13:0/19:0) (SMP0180866, PW182558)

Organism: Homo sapiens
Category: Metabolic

## Summary
Cardiolipin (CL) is an important component of the inner mitochondrial membrane where it constitutes about 20% of the total lipid composition. It is essential for the optimal function of numerous enzymes that are involved in mitochondrial energy metabolism (Wikipedia). Cardiolipin biosynthesis occurs mainly in the mitochondria, but there also exists an alternative synthesis route for CDP-diacylglycerol that takes place in the endoplasmic reticulum. This second route may supplement this pathway. All membrane-localized enzymes are coloured dark green in the image. First, dihydroxyacetone phosphate (or glycerone phosphate) from glycolysis is used by the cytosolic enzyme glycerol-3-phosphate dehydrogenase [NAD(+)] to synthesize sn-glycerol 3-phosphate. Second, the mitochondrial outer membrane enzyme glycerol-3-phosphate acyltransferase esterifies an acyl-group to the sn-1 position of sn-glycerol 3-phosphate to form 1-acyl-sn-glycerol 3-phosphate (lysophosphatidic acid or LPA). Third, the enzyme 1-acyl-sn-glycerol-3-phosphate acyltransferase converts LPA into phosphatidic acid (PA or 1,2-diacyl-sn-glycerol 3-phosphate) by esterifying an acyl-group to the sn-2 position of the glycerol backbone. PA is then transferred to the inner mitochondrial membrane to continue cardiolipin synthesis. Fourth, magnesium-dependent phosphatidate cytidylyltransferase catalyzes the conversion of PA into CDP-diacylglycerol. Fifth, CDP-diacylglycerol--glycerol-3-phosphate 3-phosphatidyltransferase synthesizes phosphatidylglycerophosphate (PGP). Sixth, phosphatidylglycerophosphatase and protein-tyrosine phosphatase dephosphorylates PGP to form phosphatidylglycerol (PG). Last, cardiolipin synthase catalyzes the synthesis of cardiolipin by transferring a phosphatidyl group from a second CDP-diacylglycerol to PG. It requires a divalent metal cation cofactor.

## Reactions among these elements
1. Dihydroxyacetone phosphate + NADH => Glycerol 3-phosphate + NAD; enzyme: Glycerol-3-phosphate dehydrogenase [NAD(+)], cytoplasmic (GPD1)
2. Decanoyl-CoA + Glycerol 3-phosphate => Coenzyme A + LysoPA(10:0/0:0); enzyme: Glycerol-3-phosphate acyltransferase (GPAM), glycerol-3-phosphate acyltransferase
3. LysoPA(10:0/0:0) + Isotridecanoyl-CoA => Coenzyme A + PA(10:0/i-13:0); enzyme: 1-Acyl-sn-glycerol-3-phosphate acyltransferase epsilon

## Proteins
Glycerol-3-phosphate dehydrogenase [NAD(+)], cytoplasmic (GPD1, P21695); 1-Acyl-sn-glycerol-3-phosphate acyltransferase epsilon (AGPAT5, Q9NUQ2); Phosphatidate cytidylyltransferase 2 (CDS2, O95674); CDP-diacylglycerol--glycerol-3-phosphate 3-phosphatidyltransferase, mitochondrial (PGS1, Q32NB8); Phosphatidylglycerophosphatase and protein-tyrosine phosphatase 1 (PTPMT1, Q8WUK0); Cardiolipin synthase (CRLS1, Q9UJA2); Glycerol-3-phosphate acyltransferase

## Genes in the diagram
GPAM

## Metabolites
Coenzyme A; Cytidine monophosphate; Cytidine triphosphate; Decanoyl-CoA; Dihydroxyacetone phosphate; Glycerol 3-phosphate; Hydrogen Ion; Isotridecanoyl-CoA; LysoPA(10:0/0:0); NAD; NADH; PA(10:0/i-13:0); PG(16:0/16:0); Phosphate; Pyrophosphate; Water

## References
PMID 16678169, PMID 21173190, PMID 22409430, PMID 18238778, PMID 16460752, PMID 24549054, PMID 7772607, PMID 14702039, PMID 17974005